229919.9 (emmamglass/ProbioticsAndWomensHealth), a genome-scale metabolic model of Anaerolinea thermolimosa: subsystems with one or two reactions
The model file names no subsystems; reactions are grouped by the subsystem or pathway that their identifiers have in BiGG, VMH, KEGG or MetaCyc, so a group may be only a fragment of its pathway.
The model names genes by KEGG entries, such as mej:Q7A_425. These are probably homologs, not this organism's own genes.

Ether lipid metabolism
1. R07385 (rxn33140_c), EC 3.1.4.4
   Plasmenylethanolamine + H2O <=> Aminoethanol + 2-Acyl-1-(1-alkenyl)-sn-glycero-3-phosphate + H+  (cytosol)
   Genes: mej:Q7A_425 or kcr:Kcr_0268 or metr:BSY238_2634

N-Glycan biosynthesis
1. GDPmannose:dolichyl-phosphate O-beta-D-mannosyltransferase (rxn05918_c), EC 2.4.1.83
   GDP-mannose + Dolichyl phosphate + H+ <=> Dolichyl phosphate D-mannose + GDP  (cytosol)
   Genes: dalk:DSCA_11400 or osp:Odosp_2481 or cap:CLDAP_36200 or cwa:CwatDRAFT_6690 or mjh:JH146_0051 or atm:ANT_03790 or ssyi:EKG83_31330 or rrt:4535765_02683 or nph:NP_4658A or mpro:BJP34_31835
2. Dolichyl-phosphate beta-glucosyltransferase (rxn31867_c), EC 2.4.1.117
   UDP-glucose + H+ + Dolichyl phosphate <=> Dolichyl beta-D-glucosyl phosphate + UDP  (cytosol)
   Genes: cap:CLDAP_15380

Biosynthesis of ansamycins
1. rxn04448 (rxn04448_c), EC 4.2.1.144
   AminoDHS => AHBA + H2O + H+  (cytosol)
   Genes: cap:CLDAP_10160
2. 1-deoxy-1-imino-D-erythrose 4-phosphate synthase (rxn38499_c), EC 2.2.1.1
   Aminofructose 6-phosphate + ribose-5-phosphate <=> Iminoerythrose 4-phosphate + Sedoheptulose7-phosphate  (cytosol)
   Genes: rfa:A3L23_04943 or apv:Apar_0129 or atm:ANT_18080

Synthesis and degradation of ketone bodies
1. Hydroxymethylglutaryl Coa Synthase, Mitochondrial (rxn30395_c), EC 2.3.3.10, 4.1.3.5
   Acetoacetyl-CoA + H2O + Acetyl-CoA => HMG-CoA + CoA + H+  (cytosol)
   Genes: atm:ANT_28810 or dgi:Desgi_0468

Biosynthesis of unsaturated fatty acids
1. rxn07573 (rxn07573_c), EC 1.1.1.-
   3-Oxostearoyl-CoA + NADPH + H+ <=> 3-Hydroxystearoyl-CoA + NADP  (cytosol)
   Genes: atm:ANT_22510 or sus:Acid_1849 or abg:Asbog_02045 or lpil:LIP_2396 or ttr:Tter_0452 or dwd:DSCW_59070 or cap:CLDAP_36140 or amr:AM1_6363 or pmx:PERMA_0507

C5-Branched dibasic acid metabolism
1. Itaconate--CoA ligase (ADP-forming) (rxn30152_c), EC 6.2.1.5
   Itaconate + ATP + CoA <=> Itaconyl-CoA + ADP + Phosphate  (cytosol)
   Genes: atm:ANT_20570 or atm:ANT_20580

Penicillin and cephalosporin biosynthesis
1. Cephalosporin-C acetylhdrolase (rxn02196_c), EC 3.1.1.41
   Cephalosporin C + H2O <=> Deacetylcephalosporin C + Acetate + H+  (cytosol)
   Genes: atm:ANT_24920 or ams:AMIS_29890 or fgg:FSB75_00225
2. rxn02896 (rxn02896_c), EC 5.1.1.17
   Isopenicillin N <=> Penicillin N  (cytosol)
   Genes: pbf:CFX0092_A1218

cyanate degradation
1. Carbonic acid hydro-lyase (rxn37640_c), EC 4.2.1.1
   H+ + H2CO3 <=> H2O + CO2  (cytosol)
   Genes: rub:GBA63_04960 or mei:Msip34_0490

Phenylpropanoid biosynthesis
1. Beta-D-Glucosyl-2-Coumarinate Glucohydrolase (rxn33569_c), EC 3.2.1.21
   beta-D-Glucosyl-2-coumarinate + H2O <=> 2-Coumarinate + beta-D-Glucose  (cytosol)
   Genes: noa:BKM31_32915 or pfla:Pflav_048140 or rrs:RoseRS_3614 or atm:ANT_17560 or atm:ANT_05370 or atm:ANT_24960 or now:GBF35_11770 or atm:ANT_11140 or ote:Oter_2190 or atm:ANT_18720 or actw:F7P10_14510 or cau:Caur_3869

glycerol degradation V
1. Phosphoenolpyruvate:glycerone phosphotransferase (rxn00745_c), EC 2.7.1.121
   Glycerone + Phosphoenolpyruvate => Pyruvate + Glycerone-phosphate  (cytosol)
   Genes: spiu:SPICUR_08525

lactose degradation II
1. 3-Ketolactose Hydrolase (rxn38162_c), EC 3.2.1.23
   3-Ketolactose + H2O <=> 3-Keto-beta-D-galactose + beta-D-Glucose  (cytosol)
   Genes: tth:TT_P0220 or ccel:CCDG5_0059 or mas:Mahau_2606 or alus:STSP2_02529 or atm:ANT_00780 or cohn:KCTCHS21_13640 or lrs:PX52LOC_03356 or hyz:AXW84_20265

Aminoacyl-tRNA biosynthesis
1. Glu-Trna(Gln):L-Glutamine Amido-Ligase(Adp-Forming) (rxn10534_c), EC 6.3.5.7
   Glu-tRNA(Gln) + H2O + ATP + L-Glutamine <=> Gln-tRNA(Gln) + ADP + Phosphate + L-Glutamate + H+  (cytosol)
   Genes: psub:Pelsub_P0139 or atm:ANT_03170 or atm:ANT_03180 or atm:ANT_24690 or atm:ANT_01960 or atm:ANT_31440
2. Asp-tRNA(Asn):L-glutamine amido-ligase (ADP-forming) (rxn11595_c), EC 6.3.5.6
   Asn-tRNA(Asn) + ADP + Phosphate + L-Glutamate + 2 H+ <=> Asp-tRNA(Asn) + H2O + ATP + L-Glutamine  (cytosol)
   Genes: psub:Pelsub_P0139 or atm:ANT_03170 or atm:ANT_03180 or atm:ANT_24690 or atm:ANT_01960 or atm:ANT_31440

Polyketide sugar unit biosynthesis
1. Dtdp-3-Amino-3,4,6-Trideoxy-D-Glucose:2-Oxoglutarate Aminotransferase (rxn04288_c), EC 2.6.1.-
   dTDP-3-oxo-4,6-dideoxy-D-glucose + L-Glutamate <=> dTDP-3-amino-3,4,6-trideoxy-D-glucose + 2-Oxoglutarate  (cytosol)
   Genes: plat:C6W10_35925 or ahg:AHOG_15460

molybdenum cofactor biosynthesis
1. ATP:molybdopterin adenylyltransferase (rxn16574_c), EC 2.7.7.75
   Molybdopterin + ATP <=> 5'-O-{[({[(5aR,8R,9aR)-2-amino-4-oxo-6-sulfanyl-7-sulfido-3,5,5a,8,9a,10-hexahydro-4H-pyrano[3,2-g]pteridin-8-yl]methoxy}phosphinato)oxy]phosphinato}adenosine + PPi  (cytosol)
   Genes: dti:Desti_3592
2. Adenylyl-Molybdopterin:Molybdate Molybdate Transferase (Amp-Forming) (rxn16583_c), EC 2.10.1.1
   Molybdate + 5'-O-{[({[(5aR,8R,9aR)-2-amino-4-oxo-6-sulfanyl-7-sulfido-3,5,5a,8,9a,10-hexahydro-4H-pyrano[3,2-g]pteridin-8-yl]methoxy}phosphinato)oxy]phosphinato}adenosine + H+ <=> Mo-molybdopterin + H2O + AMP  (cytosol)
   Genes: atm:ANT_16690 or mta:Moth_2136 or atm:ANT_04230 or sfu:Sfum_0615 or stha:NCTC11429_03977 or aai:AARI_04680 or iva:Isova_2221

beta-Alanine metabolism
1. 3-Hydroxypropionyl-CoA hydro-lyase (rxn32064_c), EC 4.2.1.116, 4.2.1.17
   3-Hydroxypropanoyl-CoA <=> Acrylyl-CoA + H2O  (cytosol)
   Genes: dex:HWD60_13890
2. 3-Aminopropanoate:2-oxoglutarate aminotransferase (rxn28267_c), EC 2.6.1.19, 2.6.1.55
   beta-Alanine + 2-Oxoglutarate <=> 3-Oxopropanoate + L-Glutamate  (cytosol)
   Genes: atm:ANT_17260 or cap:CLDAP_19050

unsaturated, even numbered fatty acid beta-oxidation
1. Atech2 (rxn32636_c), EC 4.2.1.119, 4.2.1.17, 4.2.1.55
   3-Hydroxybutanoyl-CoA <=> H2O + Crotonyl-CoA  (cytosol)
   Genes: dex:HWD60_13890

Polycyclic aromatic hydrocarbon degradation
1. Cis-4,5-Dihydroxycyclohexa-1(6),2-Diene-1,2-Dicarboxylate:Nad+ Oxidoreductase (rxn03587_c), EC 1.3.1.64
   Phthalate-4,5-cis-dihydrodiol + NAD => 4,5-Dihydroxyphthalate + NADH + H+  (cytosol)
   Genes: lne:FZC33_27460

superpathway of seleno-compound metabolism
1. O3-Acetyl-L-serine acetate-lyase (adding hydrogen sulfide) (rxn35480_c), EC 2.5.1.47
   O-Acetyl-L-serine + Selenide <=> Selenocysteine + Acetate  (cytosol)
   Genes: atm:ANT_04650 or atm:ANT_03920

superpathway of cytosolic glycolysis (plants), pyruvate dehydrogenase and TCA cycle
1. 2-Oxoglutarate dehydrogenase complex (rxn17745_c), EC 1.2.1.M9, 1.2.4.2, 1.8.1.4
   NAD + CoA + 2-Oxoglutarate <=> NADH + CO2 + Succinyl-CoA  (cytosol)
   Genes: abat:CFX1CAM_0236 or atm:ANT_00050

DDT degradation
1. rxn06905 (rxn06905_c), EC 3.7.1.-
   6-Oxo-2-hydroxy-7-(4'-chlorophenyl)-3,8,8-trichloroocta-2E,4E,7E- trienoate + H2O => 2-(4'-Chlorophenyl)-3,3-dichloropropenoate + 2-Hydroxy-3-chloropenta-2,4-dienoate + H+  (cytosol)
   Genes: ag:BAM76235

beta-alanine biosynthesis II
1. Propionate--Coa Ligase (rxn28089_c), EC 6.2.1.1, 6.2.1.17
   ATP + CoA + Propionate => Propionyl-CoA + PPi + AMP + H+  (cytosol)
   Genes: mro:MROS_2210

Chloroalkane and chloroalkene degradation
1. cis-3-Chloro-2-propene-1-ol:NAD+ oxidoreductase (rxn14089_c), EC 1.1.1.1
   cis-3-Chloro-2-propene-1-ol + NAD <=> cis-3-Chloroallyl aldehyde + NADH + H+  (cytosol)
   Genes: rpb:RPB_0946 or tuz:TUZN_2066 or hma:pNG7103 or ttf:THTE_3768
2. Reduced Ferredoxin:Acetylene Oxidoreductase (Atp-Hydrolysing) (rxn06926_c), EC 1.18.6.1
   Ethyne + H2O + ATP + H+ + Reducedferredoxin <=> Ethylene + ADP + Phosphate + Oxidizedferredoxin  (cytosol)
   Genes: mig:Metig_1419 or rob:CK5_16610

Naphthalene degradation
1. Alcohol:Nad+ Oxidoreductase (rxn31891_c), EC 1.1.1.1
   (2-Naphthyl)methanol + NAD <=> 2-Naphthaldehyde + NADH + H+  (cytosol)
   Genes: rpb:RPB_0946 or tuz:TUZN_2066 or hma:pNG7103 or ttf:THTE_3768
2. 1-Hydroxymethylnaphthalene:Nad+ Oxidoreductase (rxn04726_c), EC 1.1.1.1
   1-Naphthalenemethanol + NAD <=> 1-Naphthaldehyde + NADH + H+  (cytosol)
   Genes: rpb:RPB_0946 or tuz:TUZN_2066 or hma:pNG7103 or ttf:THTE_3768

Puromycin biosynthesis
1. rxn03942 (rxn03942_c), EC 2.3.-.-
   N6,N6,O-Trimethylpuromycin-5'-phosphate + Acetyl-CoA => N-Acetyl-N6,N6,O-tridemethylpuromycin-5'-phosphate + CoA + H+  (cytosol)
   Genes: ag:AAA64928

Biosynthesis of type II polyketide products
1. R09354 (rxn16195_c)
   Plicamycin => 4'-keto-mithramycin + 2 H+  (cytosol)
   Genes: ag:CAK50787

Carbon fixation in photosynthetic organisms
1. Transketolase, Putative (rxn31366_c), EC 2.2.1.1
   D-fructose-6-phosphate + Glyceraldehyde3-phosphate <=> D-Xylulose5-phosphate + D-Erythrose4-phosphate  (cytosol)
   Genes: rfa:A3L23_04943 or apv:Apar_0129 or atm:ANT_18080
2. Sedoheptulose 1,7-Bisphosphate D-Glyceraldehyde-3-Phosphate-Lyase (rxn31868_c), EC 4.1.2.-, 4.1.2.13
   Glycerone-phosphate + D-Erythrose4-phosphate <=> Sedoheptulose 1,7-bisphosphate  (cytosol)
   Genes: atm:ANT_11600 or pstw:DSJ_11730

Isoflavonoid biosynthesis
1. 2',7-dihydroxy-4',5'-methylenedioxyisoflavone reductase (rxn38372_c), EC 1.3.1.45
   Vestitone + NADP <=> 2'-Hydroformononetin + NADPH + 2 H+  (cytosol)
   Genes: aem:CK911_02585 or azd:CDA09_07490

pyruvate fermentation to acetate and lactate I
1. Pyruvate Dehydrogenase (rxn30418_c), EC 1.2.1.-, 1.2.1.M10, 1.2.4.1
   NAD + CoA + Pyruvate <=> NADH + CO2 + Acetyl-CoA  (cytosol)
   Genes: atm:ANT_14260 or psub:Pelsub_P2823 or atm:ANT_14280 or atm:ANT_00050

S-methyl-5'-thioadenosine degradation III
1. S-Methyl-5'-Thioadenosine Amidohydrolase (rxn16503_c), EC 3.5.4.31
   H2O + H+ + 5-Methylthioadenosine <=> 5'-Deoxy-5'-methylthioinosine + NH3  (cytosol)
   Genes: atm:ANT_21050 or rgu:A4W93_01765 or barc:AOA65_0827

Steroid hormone biosynthesis
1. Estrone 3-sulfate sulfohydrolase (rxn02798_c), EC 3.1.6.1, 3.1.6.2
   Estrone 3-sulfate + H2O => Estrone + Sulfate + H+  (cytosol)
   Genes: pcay:FRD00_07775 or vir:X953_15095

1D-myo-inositol hexakisphosphate biosynthesis III (Spirodela polyrrhiza)
1. Myo-Inositol 1-Kinase (rxn32776_c), EC 2.7.1.64
   ATP + L-Inositol <=> ADP + H+ + Inositol 3-phosphate  (cytosol)
   Genes: ade:Adeh_2985

dTDP-3-acetamido-alpha-D-fucose biosynthesis
1. acetyl-CoA:dTDP-3-amino-3,6-dideoxy-alpha-D-galactopyranose 3-N-acetyltransferase (rxn16713_c), EC 2.3.1.197
   dTDP-3-amino-3,6-dideoxy-alpha-D-galactopyranose + Acetyl-CoA => dTDP-3-N-acetyl-alpha-D-fucosamine + CoA + H+  (cytosol)
   Genes: ag:AAS55721

Caprolactam degradation
1. epsilon-Caprolactone lactonohydrolase (rxn02663_c), EC 3.1.1.-, 3.1.1.17
   2-Oxepanone + H2O => 6-Hydroxyhexanoate + H+  (cytosol)
   Genes: moc:BB934_38050

nylon-6 oligomer degradation
1. N-(6-Aminohexanoyl)-6-aminohexanoate amidohydrolase (rxn00044_c), EC 3.5.1.46
   N-(6-Aminohexanoyl)-6-aminohexanoate + H2O <=> 2 Epsilcapramine  (cytosol)
   Genes: ag:BAA05087

Lysine degradation
1. L-Lysine 2,3-aminomutase (rxn00321_c), EC 5.4.3.2
   L-Lysine <=> L-beta-Lysine  (cytosol)
   Genes: atm:ANT_25010
2. 4-Trimethylammoniobutanoate,2-oxoglutarate:oxygen oxidoreductase (3-hydroxylating) (rxn15330_c), EC 1.14.11.1
   gamma-butyrobetaine + O2 + 2-Oxoglutarate => D-Carnitine + CO2 + Succinate  (cytosol)
   Genes: htq:FRZ44_47990

Steroid degradation
1. Cholesterol:Nad+ 3-Oxidoreductase (rxn16758_c), EC 1.1.1.145, 5.3.3.1
   Cholesterol + NAD <=> Cholestenone + NADH + H+  (cytosol)
   Genes: mle:ML1942 or mhas:MHAS_03213

Fluorobenzoate degradation
1. 5-fluoromuconolactone lactonohydrolase (rxn07908_c), EC 3.1.1.45
   5-Fluoromuconolactone + H2O <=> F- + 2 H+ + Maleylacetate  (cytosol)
   Genes: hau:Haur_4136 or moc:BB934_10560
2. 4-fluoromuconolactone lactonohydrolase (rxn07909_c), EC 3.1.1.45
   4-Fluoromuconolactone + H2O <=> 2 H+ + F- + Maleylacetate  (cytosol)
   Genes: hau:Haur_4136 or moc:BB934_10560

Toluene degradation
1. Dienelactone Hydrolase (rxn16084_c), EC 3.1.1.45
   2-Chloro-5-methyl-cis-dienelactone + H2O <=> 2-Chloro-5-methylmaleylacetate + H+  (cytosol)
   Genes: hau:Haur_4136 or moc:BB934_10560
2. Dienelactone Hydrolase (rxn16082_c), EC 3.1.1.45
   3-Chloro-2-methylmaleylacetate + H+ => 3-Chloro-2-methyldienelactone + H2O  (cytosol)
   Genes: hau:Haur_4136 or moc:BB934_10560

hydrogen oxidation II (aerobic, NAD)
1. Hydrogen:NAD+ oxidoreductase (rxn05887_c), EC 1.12.1.2, 1.12.1.5
   NAD + H2 <=> NADH + H+  (cytosol)
   Genes: atm:ANT_09660

Glycosphingolipid biosynthesis - ganglio series
1. N-Acetyl-D-galactosaminyl-(N-acetylneuraminyl)-D-galactosyl-D- glucosylceramide N-acetylhexosaminohydrolase (rxn15478_c), EC 3.2.1.52
   GM2 + H2O <=> N-Acetyl-beta-D-galactosamine + GM3  (cytosol)
   Genes: atm:ANT_25590 or rca:Rcas_0519

4-hydroxyphenylacetate degradation
1. 4-Hydroxy-2-Oxo-Heptandioate Succinate Semialdehyde-Lyase (Pyruvate-Forming) (rxn01202_c), EC 4.1.2.-, 4.1.2.52
   4-Hydroxy-2-ketopimelate <=> Pyruvate + 4-Oxobutanoate  (cytosol)
   Genes: sus:Acid_3281

Atrazine degradation
1. 4-(Ethylamino)-2-Hydroxy-6-(Isopropylamino)-1,3,5-Triazine Ethylaminohydrolase (rxn03845_c), EC 3.5.4.43, 3.5.99.3
   Hydroxyatrazine + H2O + H+ <=> N-Isopropylammelide + Ethylamine  (cytosol)
   Genes: ssm:Spirs_1220
2. 4-(Ethylamino)-2-Hydroxy-6-(Isopropylamino)-1,3,5-Triazine Ethylaminohydrolase (rxn07177_c), EC 3.5.99.3
   2-Chloro-4-hydroxy-6-amino-1,3,5-triazine + H2O <=> Ammelide + H+ + Cl-  (cytosol)
   Genes: ssm:Spirs_1220

conversion of succinate to propanoate
1. Methylmalonyl-Coa Carboxy-Lyase (rxn15539_c), EC 4.1.1.41, 4.1.1.9, 4.1.1.M5
   H+ + L-methylmalonyl-CoA => CO2 + Propionyl-CoA  (cytosol)

iron reduction and absorption
1. RXN-9458.ce (rxn25583_c)
   2 Fe2+ [extracellular] <=> 2 Fe2+ [cytosol]

nitrite-dependent anaerobic methane oxidation
1. R09996 (rxn16842_c)
   2 NO <=> O2 + N2  (cytosol)